Phenylalanine, tyrosine and tryptophan biosynthesis in Eucalyptus grandis
Subsystem of Eucalyptus_grandis_SEED_model (dengxiao01/model_contorl), a genome-scale metabolic model of Eucalyptus grandis. It holds 18 reactions and 25 genes.
The model file names no subsystems; reactions are grouped by the subsystem or pathway that their identifiers have in BiGG, VMH, KEGG or MetaCyc, so a group may be only a fragment of its pathway.

1. Chorismate pyruvatemutase, EC 5.4.99.5
   Chorismate => Prephenate  (cytosol_0)
   Genes: Eucgr.I01994.1

2. Phosphoenolpyruvate D erythrose 4 phosphate C 1 carboxyvinyltransferase phosphate hydrolysing 2 carboxy 2 oxoethyl forming d0, EC 2.5.1.54, 4.1.2.15
   H2O + Phosphoenolpyruvate + D-Erythrose4-phosphate => Phosphate + DAHP  (stroma_0)
   Genes: Eucgr.H04748.1 or Eucgr.I00519.1 or Eucgr.L02803.1 or Eucgr.G00854.1 or Eucgr.F00366.1

3. 2 Dehydro 3 deoxy D arabino heptonate 7 phosphate phosphate lyase cyclyzing d0, EC 4.2.3.4
   DAHP => Phosphate + 5-Dehydroquinate  (stroma_0)
   Genes: Eucgr.J02467.1

4. 3-Dehydroquinate hydro-lyase, EC 4.2.1.10
   5-Dehydroquinate => H2O + 3-Dehydroshikimate  (stroma_0)
   Genes: Eucgr.J00263.1

5. Shikimate NADP plus 3 oxidoreductase d0, EC 1.1.1.25, 1.1.1.282
   NADP + Shikimate <=> NADPH + H+ + 3-Dehydroshikimate  (stroma_0)
   Genes: Eucgr.J00263.1

6. ATP:shikimate 3-phosphotransferase, EC 2.7.1.71
   ATP + Shikimate => ADP + H+ + 3-phosphoshikimate  (stroma_0)
   Genes: unknown gene

7. Phosphoenolpyruvate 3 phosphoshikimate 5 O 1 carboxyvinyl transferase d0, EC 2.5.1.19
   Phosphoenolpyruvate + 3-phosphoshikimate <=> Phosphate + 5-O--1-Carboxyvinyl-3-phosphoshikimate  (stroma_0)
   Genes: Eucgr.D02465.1

8. 5 O 1 Carboxyvinyl 3 phosphoshikimate phosphate lyase chorismate forming d0, EC 4.2.3.5
   5-O--1-Carboxyvinyl-3-phosphoshikimate => Phosphate + Chorismate  (stroma_0)
   Genes: Eucgr.J01090.1 or Eucgr.G02824.1

9. Chorismate pyruvatemutase, EC 5.4.99.5
   Chorismate => Prephenate  (stroma_0)
   Genes: Eucgr.I01994.1

10. glutamate prephenate aminotransferase d0, EC 2.6.1.79
   L-Glutamate + Prephenate <=> 2-Oxoglutarate + Pretyrosine  (stroma_0)
   Genes: Eucgr.I00463.1 or Eucgr.I00395.1

11. L-Arogenate hydro-lyase (decarboxylating), EC 4.2.1.51, 4.2.1.91
   H+ + Pretyrosine => H2O + CO2 + L-Phenylalanine  (stroma_0)
   Genes: (Eucgr.J00958.1 or Eucgr.E04043.1) or (Eucgr.J00958.1 or Eucgr.E04043.1)

12. arogenic dehydrogenase ambiguous d0, EC 1.3.1.78, 1.3.1.79
   NADP + Pretyrosine => NADPH + CO2 + L-Tyrosine  (stroma_0)
   Genes: Eucgr.J03082.1

13. anthranilate synthetase d0, EC 4.1.3.27
   L-Glutamine + Chorismate => Pyruvate + L-Glutamate + H+ + Anthranilate  (stroma_0)
   Genes: Eucgr.A00016.1 or (Eucgr.G03047.1 or Eucgr.B02267.1)

14. N 5 Phospho D ribosylanthranilate pyrophosphate phosphoribosyl transferase d0, EC 2.4.2.18
   Anthranilate + PRPP => PPi + H+ + N-5-phosphoribosyl-anthranilate  (stroma_0)
   Genes: Eucgr.B00293.1

15. PRA isomerase d0, EC 5.3.1.24
   N-5-phosphoribosyl-anthranilate <=> 1-(2-carboxyphenylamino)-1-deoxyribulose 5-phosphate  (stroma_0)
   Genes: unknown gene

16. 1 2 Carboxyphenylamino 1 deoxy D ribulose 5 phosphate carboxy lyasecyclizing d0, EC 4.1.1.48
   H+ + 1-(2-carboxyphenylamino)-1-deoxyribulose 5-phosphate => H2O + CO2 + Indoleglycerol phosphate  (stroma_0)
   Genes: Eucgr.A01368.1

17. tryptophan synthase alpha d0, EC 4.1.2.8, 4.2.1.20
   Indoleglycerol phosphate <=> Glyceraldehyde3-phosphate + indol  (stroma_0)
   Genes: unknown gene

18. L serine hydro lyase adding indole L tryptophan forming d0, EC 4.2.1.122, 4.2.1.20
   L-Serine + indol <=> H2O + L-Tryptophan  (stroma_0)
   Genes: Eucgr.D01299.1 or Eucgr.F03443.1 or Eucgr.D01298.1 or Eucgr.D01297.1

Genes: Eucgr.B00293.1, Eucgr.J01090.1, Eucgr.G02824.1, Eucgr.I01994.1, Eucgr.H04748.1, Eucgr.I00519.1, Eucgr.L02803.1, Eucgr.G00854.1, Eucgr.F00366.1, Eucgr.J00263.1, Eucgr.J02467.1, Eucgr.D02465.1, Eucgr.A01368.1, Eucgr.J00958.1, Eucgr.E04043.1, Eucgr.J03082.1, Eucgr.D01299.1, Eucgr.F03443.1, Eucgr.D01298.1, Eucgr.D01297.1, Eucgr.A00016.1, Eucgr.G03047.1, Eucgr.B02267.1, Eucgr.I00463.1, Eucgr.I00395.1